One subsystem of 2702.453 (emmamglass/bacterialvaginosis_interactions), a genome-scale metabolic model of Gardnerella vaginalis: 33 reactions and 6 genes.
The model file names no subsystems; reactions are grouped by the subsystem or pathway that their identifiers have in BiGG, VMH, KEGG or MetaCyc, so a group may be only a fragment of its pathway.
The model names genes by KEGG entries, such as gva:HMPREF0424_0860. These are probably homologs, not this organism's own genes.

- CoA + Palmitate + ATP → AMP + Palmitoyl-CoA + PPi + H+ in the cytosol. Acyl-Coenzyme A Ligase (EC 6.2.1.3), encoded by gva:HMPREF0424_0860 or gva:HMPREF0424_0812 or gva:HMPREF0424_0949.
- Acetyl-CoA + ATP + H2CO3 → Malonyl-CoA + ADP + Phosphate + H+ in the cytosol. ACCOACr (EC 6.4.1.2), encoded by gva:HMPREF0424_1199.
- H+ + Malonyl-CoA + ACP ⇌ CoA + Malonyl-acyl-carrierprotein- in the cytosol. FabD (EC 2.3.1.39, 2.3.1.85, 2.3.1.86), encoded by gva:HMPREF0424_1197.
- Malonyl-acyl-carrierprotein- + Myristoyl-ACP ⇌ 3-oxohexadecanoyl-acp + CO2 + ACP in the cytosol. 3-oxoacyl-[acyl-carrier-protein] synthase (EC 2.3.1.179, 2.3.1.180, 2.3.1.41), encoded by gva:HMPREF0424_1197.
- R-3-hydroxypalmitoyl-acyl-carrierprotein- + NADP + 2 H+ ⇌ NADPH + 3-oxohexadecanoyl-acp in the cytosol. (3R)-3-Hydroxypalmitoyl-[acyl-carrier-protein]:NADP+ oxidoreductase (EC 1.1.1.100, 2.3.1.85, 2.3.1.86), encoded by gva:HMPREF0424_1197.
- Acetyl-ACP + Malonyl-acyl-carrierprotein- ⇌ Acetoacetyl-ACP + CO2 + ACP in the cytosol. Acetoacetyl-[Acyl-Carrier Protein] Synthase (EC 2.3.1.179, 2.3.1.180, 2.3.1.41), encoded by gva:HMPREF0424_1197.
- (R)-3-Hydroxybutanoyl-[acyl-carrier protein] + NADP ⇌ NADPH + Acetoacetyl-ACP in the cytosol. (3R)-3-Hydroxybutanoyl-[acyl-carrier protein]:NADP+ oxidoreductase (EC 1.1.1.100, 2.3.1.85, 2.3.1.86), encoded by gva:HMPREF0424_1197.
- H+ + hexadecanoyl-acp + Malonyl-acyl-carrierprotein- ⇌ 3-Oxostearoyl-[acp] + CO2 + ACP in the cytosol. 3-Oxoacyl-[Acyl-Carrier-Protein] Synthase Homolog (EC 2.3.1.-, 2.3.1.179, 2.3.1.41), encoded by gva:HMPREF0424_1197.
- Dodecanoyl-ACP + Malonyl-acyl-carrierprotein- ⇌ CO2 + 3-oxotetradecanoyl-acp + ACP in the cytosol. Beta-Ketoacyl-Acp Synthetase (EC 2.3.1.179, 2.3.1.180, 2.3.1.41), encoded by gva:HMPREF0424_1197.
- HMA + NADP ⇌ 3-oxotetradecanoyl-acp + NADPH in the cytosol. 3-Oxo-Meristoyl-[Acyl-Carrier Protein] Reductase (EC 1.1.1.100, 2.3.1.85, 2.3.1.86), encoded by gva:HMPREF0424_1197.
- Decanoyl-ACP + Malonyl-acyl-carrierprotein- ⇌ CO2 + 3-oxododecanoyl-acp + ACP in the cytosol. 3-oxo-dodecanoyl-[acyl-carrier protein] synthase (EC 2.3.1.179, 2.3.1.180, 2.3.1.41), encoded by gva:HMPREF0424_1197.
- D-3-Hydroxydodecanoyl-[acp] + NADP ⇌ 3-oxododecanoyl-acp + NADPH in the cytosol. 3-Oxo-Dodecanoyl-[Acyl-Carrier Protein] Reductase (EC 1.1.1.100, 2.3.1.85, 2.3.1.86), encoded by gva:HMPREF0424_1197.
- Octanoyl-ACP + Malonyl-acyl-carrierprotein- ⇌ 3-oxodecanoyl-acp + CO2 + ACP in the cytosol. 3-oxo-decanoyl-[acyl-carrier protein] synthase (EC 2.3.1.179, 2.3.1.180, 2.3.1.41), encoded by gva:HMPREF0424_1197.
- (R)-3-Hydroxydecanoyl-[acyl-carrier protein] + NADP ⇌ NADPH + H+ + 3-oxodecanoyl-acp in the cytosol. (3R)-3-Hydroxydecanoyl-[acyl-carrier-protein]:NADP+ oxidoreductase (EC 1.1.1.100, 2.3.1.85, 2.3.1.86), encoded by gva:HMPREF0424_1197.
- Acetyl-CoA + ACP ⇌ CoA + Acetyl-ACP in the cytosol. 3-oxoacyl-[acyl-carrier-protein] synthase III, beta-ketoacyl-ACP synthase III / 3-ketoacyl-acyl carrier protein synthase III (KAS III) (EC 2.3.1.179, 2.3.1.180, 2.3.1.38), encoded by gva:HMPREF0424_1197.
- Butyryl-ACP + Malonyl-acyl-carrierprotein- ⇌ 3-Oxohexanoyl-[acp] + CO2 + ACP in the cytosol. 3-oxo-hexanoyl-[acyl-carrier protein] synthase (EC 2.3.1.179, 2.3.1.180, 2.3.1.41), encoded by gva:HMPREF0424_1197.
- NADP + D-3-Hydroxyhexanoyl-[acp] ⇌ NADPH + 3-Oxohexanoyl-[acp] in the cytosol. 3-Hydroxyhexanoyl-[Acyl-Carrier Protein] Reductase (EC 1.1.1.100, 2.3.1.85, 2.3.1.86), encoded by gva:HMPREF0424_1197.
- H+ + Hexanoyl-ACP + Malonyl-acyl-carrierprotein- ⇌ CO2 + 3-oxooctanoyl-acp + ACP in the cytosol. 3-oxo-octanoyl-[acyl-carrier protein] synthase (EC 2.3.1.179, 2.3.1.180, 2.3.1.41), encoded by gva:HMPREF0424_1197.
- (R)-3-Hydroxyoctanoyl-[acyl-carrier protein] + NADP ⇌ 3-oxooctanoyl-acp + NADPH + H+ in the cytosol. (3R)-3-Hydroxyoctanoyl-[acyl-carrier-protein]:NADP+ oxidoreductase (EC 1.1.1.100, 2.3.1.85, 2.3.1.86), encoded by gva:HMPREF0424_1197.
- Butyryl-ACP + NAD ⇌ But-2-enoyl-[acyl-carrier protein] + NADH + 2 H+ in the cytosol. 2enoyl-acp reductase (c4:0) (EC 1.3.1.9, 2.3.1.86), encoded by scg:SCI_0318 or gva:HMPREF0424_1197.
- (R)-3-Hydroxybutanoyl-[acyl-carrier protein] ⇌ H2O + But-2-enoyl-[acyl-carrier protein] in the cytosol. Crotonoyl-[Acyl-Carrier-Protein] Hydratase (EC 4.2.1.58), encoded by gva:HMPREF0424_1197.
- Myristoyl-ACP + NAD ⇌ (2E)-Tetradecenoyl-[acp] + NADH + 2 H+ in the cytosol. C-acyltransferase(decarboxylating, oxoacyl- and enoyl-reducing) (EC 1.3.1.9, 2.3.1.86), encoded by scg:SCI_0318 or gva:HMPREF0424_1197.
- HMA ⇌ H2O + (2E)-Tetradecenoyl-[acp] in the cytosol. Fatty-Acid Synthase (EC 2.3.1.85, 2.3.1.86, 4.2.1.59), encoded by gva:HMPREF0424_1197.
- Dodecanoyl-ACP + NAD ⇌ (2E)-Dodecenoyl-[acp] + NADH + 2 H+ in the cytosol. Trans Dodec-2-Enoyl-[Acp] Reductase (EC 1.3.1.9, 2.3.1.86), encoded by scg:SCI_0318 or gva:HMPREF0424_1197.
- D-3-Hydroxydodecanoyl-[acp] ⇌ H2O + (2E)-Dodecenoyl-[acp] in the cytosol. Fatty-Acid Synthase (EC 2.3.1.85, 2.3.1.86, 4.2.1.58), encoded by gva:HMPREF0424_1197.
- hexadecanoyl-acp + NAD ⇌ (2E)-Hexadecenoyl-[acp] + NADH + H+ in the cytosol. 2enoyl-acp reductase (c16:0) (EC 1.3.1.9, 2.3.1.86), encoded by scg:SCI_0318 or gva:HMPREF0424_1197.
- 2 H+ + R-3-hydroxypalmitoyl-acyl-carrierprotein- ⇌ H2O + (2E)-Hexadecenoyl-[acp] in the cytosol. Fatty-Acid Synthase (EC 2.3.1.85, 2.3.1.86, 4.2.1.61), encoded by gva:HMPREF0424_1197.
- Octanoyl-ACP + NAD ⇌ (2E)-Octenoyl-[acp] + NADH + H+ in the cytosol. Trans Oct-2-Enoyl-[Acp] Reductase (EC 1.3.1.9, 2.3.1.86), encoded by scg:SCI_0318 or gva:HMPREF0424_1197.
- (R)-3-Hydroxyoctanoyl-[acyl-carrier protein] ⇌ H2O + (2E)-Octenoyl-[acp] in the cytosol. Fatty-Acid Synthase (EC 2.3.1.85, 2.3.1.86, 4.2.1.58), encoded by gva:HMPREF0424_1197.
- Decanoyl-ACP + NAD ⇌ (2E)-Decenoyl-[acp] + NADH + 2 H+ in the cytosol. 2enoyl-acp reductase (c10:0) (EC 1.3.1.9, 2.3.1.86), encoded by scg:SCI_0318 or gva:HMPREF0424_1197.
- (R)-3-Hydroxydecanoyl-[acyl-carrier protein] ⇌ H2O + H+ + (2E)-Decenoyl-[acp] in the cytosol. Fatty-Acid Synthase (EC 2.3.1.85, 2.3.1.86, 4.2.1.58), encoded by gva:HMPREF0424_1197.
- Hexanoyl-ACP + NAD ⇌ (2E)-Hexenoyl-[acp] + NADH + H+ in the cytosol. Trans Hex-2-Enoyl-[Acp]-Reductase (EC 1.3.1.9, 2.3.1.86), encoded by scg:SCI_0318 or gva:HMPREF0424_1197.
- D-3-Hydroxyhexanoyl-[acp] ⇌ H2O + (2E)-Hexenoyl-[acp] in the cytosol. Fatty-Acid Synthase (EC 2.3.1.85, 2.3.1.86, 4.2.1.58), encoded by gva:HMPREF0424_1197.

Subsystem: Fatty acid biosynthesis